One subsystem of Genome-scale model of Yarrowia lipolytica W29 (yhong075-sketch/iyali26_gem), a genome-scale metabolic model of Yarrowia lipolytica: 8 reactions and 1 gene.

1. H2O transport, cytoplasm-Golgi membrane
   H2O [cytoplasm] <=> H2O [Golgi membrane]

2. phosphate transport, cytoplasm-Golgi membrane
   phosphate [cytoplasm] <=> phosphate [Golgi membrane]

3. H+ transport, cytoplasm-Golgi membrane
   H+_p+1 [cytoplasm] <=> H+_p+1 [Golgi membrane]

4. carbon dioxide transport, cytoplasm-Golgi membrane
   CO2 [cytoplasm] <=> CO2 [Golgi membrane]

5. ATP transport, cytoplasm-Golgi membrane
   ATP [cytoplasm] <=> ATP [Golgi membrane]

6. ADP transport, cytoplasm-Golgi membrane
   ADP [cytoplasm] <=> ADP [Golgi membrane]

7. phosphatidyl-L-serine transport
   phosphatidyl-L-serine [cytoplasm] <=> phosphatidyl-L-serine [Golgi membrane]
   Genes: COBRAProtein991 [YALI1E05004g]

8. phosphatidylethanolamine transport
   phosphatidylethanolamine [cytoplasm] <=> phosphatidylethanolamine [Golgi membrane]
   Genes: COBRAProtein991 [YALI1E05004g]

Subsystem: Transport, Golgi membrane